One subsystem of Path2Models BMID000000141239, a genome-scale metabolic model of Clostridium beijerinckii (strain ATCC 51743 / NCIMB 8052): 4 reactions and 13 genes.
The model assigns no subsystems; reactions are grouped by the KEGG pathway of their KEGG reaction, so a group may be only a fragment of its pathway. Arrows are two-way because the pipeline did not curate directions.

1. acetyl-CoA:phosphate acetyltransferase, EC 2.3.1.8
   CoA + acetyl phosphate(2-) <-> acetyl-CoA(4-) + phosphate  (intracellular)
   Genes: Cbei_1164 or Cbei_4047 or MetaCyc_GHL5_1236_MONOMER

2. ATP:acetate phosphotransferase, EC 2.7.2.1, 2.7.2.15
   acetyl phosphate(2-) + ADP <-> acetate + ATP  (intracellular)
   Genes: Cbei_1165 or MetaCyc_GHL5_1237_MONOMER

3. taurine:2-oxoglutarate aminotransferase, EC 2.6.1.55
   2-oxoglutarate + taurine <-> sulfoacetaldehyde + L-glutamate  (intracellular)
   Genes: Cbei_1936

4. L-glutamate:NAD+ oxidoreductase (deaminating), EC 1.4.1.2, 1.4.1.3, 1.4.1.4
   H2O + NAD(+) + L-glutamate <-> H(+) + NADH(2-) + NH4(+) + 2-oxoglutarate  (intracellular)
   Genes: Cbei_0662 or Cbei_1466 or Cbei_1830 or Cbei_2183 or Cbei_4203 or Cbei_4316 or Cbei_4794

Subsystem: Taurine and hypotaurine metabolism